One subsystem of GCA_003697165.2 (dienerlab/2026_strain_course), a genome-scale metabolic model of an organism or community that the file does not name: 3 reactions and 6 genes.

reaction | equation | compartment | EC | gene rule | PMID
2-Aminomuconate semialdehyde:NAD+ 6-oxidoreductase | H2O + NAD + 2-Aminomuconate semialdehyde <=> 3 H+ + NADH + o-Aminomuconate | cytosol | 1.2.1.32 | CP033092_2_1142 or CP033092_2_117 or CP033092_2_2393 or CP033092_2_2416 or CP033092_2_3471 | -
4-hydroxy-2-oxopentanoate aldolase(p-xylene) | Pyruvate + Propanal <=> 4-Hydroxy-2-oxohexanoate | cytosol | 4.1.3.39 | CP033092_2_1594 | -
2-hydroxy-5-methyl-cis,cis-muconic semialdehyde:NAD+ 6-oxidoreductase | H2O + NAD + 2-Hydroxy-5-methyl-cis,cis-muconic semialdehyde <=> 2 H+ + NADH + 2-Hydroxy-5-methyl-cis,cis-muconate | cytosol | 1.2.1.32 | CP033092_2_1142 or CP033092_2_117 or CP033092_2_2393 or CP033092_2_2416 or CP033092_2_3471 | -

Genes: CP033092_2_1142, CP033092_2_117, CP033092_2_2393, CP033092_2_2416, CP033092_2_3471, CP033092_2_1594

Subsystem: 4-nitrotoluene degradation II